A KEGG organism pathway
Organism: Sulfuricella denitrificans (Prokaryotes > Bacteria > Betaproteobacteria > Sulfuricella) (part 4 of 7)
The steps and any description are KEGG's general ones. This genome's genes are matched to them by orthology.

[Reaction sequence 51 (genes listed for only part of it)]
(8) Succinate <=> Fumarate. Quinone + Succinate <=> Hydroquinone + Fumarate (R02164, EC 1.3.5.1). Catalysed by succinate dehydrogenase flavoprotein subunit: sdhA (SCD_n01496); succinate dehydrogenase iron-sulfur subunit: sdhB (SCD_n01497); succinate dehydrogenase cytochrome b subunit: SCD_n01494; succinate dehydrogenase membrane anchor subunit: SCD_n01495.
(9) Fumarate <=> (S)-Malate. (S)-Malate <=> Fumarate + H2O (R01082, EC 4.2.1.2). Catalysed by fumarate hydratase, class I: SCD_n01736.
(10) (S)-Malate <=> Oxaloacetate. Reaction R00342 or R00361. No gene is listed for this step.

[Reaction sequence 52 (genes listed for only part of it)]
(1) Acetyl-CoA <=> Pyruvate. Reaction R01196 (SCD_n02228), as in the alternative to steps 1-3 of reaction sequence 39. Alternatively: Reaction R10866 (SCD_n02228), as in the alternative to steps 1-3 of reaction sequence 39.
(2) Pyruvate <=> Phosphoenolpyruvate. Reaction R00206 (SCD_n02724), as in step 2 of reaction sequence 49.
(3) Phosphoenolpyruvate <=> Oxaloacetate. Orthophosphate + Oxaloacetate <=> H2O + Phosphoenolpyruvate + CO2 (R00345, EC 4.1.1.31). Catalysed by phosphoenolpyruvate carboxylase: SCD_n02039.
Alternative to steps 2-3: Pyruvate <=> Oxaloacetate. ATP + Pyruvate + HCO3- <=> ADP + Orthophosphate + Oxaloacetate (R00344, EC 6.4.1.1). Catalysed by pyruvate carboxylase subunit A: SCD_n01539; pyruvate carboxylase subunit B: SCD_n01540.
(4) Oxaloacetate <=> (S)-Malate. Reaction R00342. No gene is listed for this step.
(5) (S)-Malate <=> Fumarate. Reaction R01082 (SCD_n01736), as in step 9 of reaction sequence 51.
(6) Fumarate <=> Succinate. Reaction R02164 (sdhA, sdhB, SCD_n01494, SCD_n01495), as in step 8 of reaction sequence 51.
(7) Succinate <=> Succinyl-CoA. Reaction R00405 (SCD_n01848, sucC), as in step 7 of reaction sequence 51.
(8) Succinyl-CoA <=> 2-Oxoglutarate. Reaction R01197. No gene is listed for this step.
(9) 2-Oxoglutarate <=> Isocitrate. Reaction R00267 (icd), as in step 3 of reaction sequence 17.
(10) Isocitrate <=> cis-Aconitate. Reaction R01900 (SCD_n00787), as in step 2 of reaction sequence 17.
(11) cis-Aconitate <=> Citrate. Reaction R01325 (SCD_n00787), as in step 2 of reaction sequence 17.
(12) Citrate <=> (3S)-Citryl-CoA. Reaction R01322. No gene is listed for this step.
(13) (3S)-Citryl-CoA <=> Oxaloacetate + Acetyl-CoA. Reaction R00354. No gene is listed for this step.

[Reaction sequence 53 (genes listed for only part of it)]
(1) CO2 + D-Ribulose 1,5-bisphosphate <=> 3-Phospho-D-glycerate. D-Ribulose 1,5-bisphosphate + CO2 + H2O <=> 2 3-Phospho-D-glycerate (R00024, EC 4.1.1.39). Catalysed by ribulose-bisphosphate carboxylase large chain: cbbL (SCD_n02031), cbbM (SCD_n02850); ribulose-bisphosphate carboxylase small chain: cbbS (SCD_n02032).
(2) 3-Phospho-D-glycerate <=> 3-Phospho-D-glyceroyl phosphate. Reaction R01512 (SCD_n02846), as in step 7 of reaction sequence 7.
(3) 3-Phospho-D-glyceroyl phosphate <=> D-Glyceraldehyde 3-phosphate. Reaction R01061 (SCD_n02845), as in step 6 of reaction sequence 7.
(4) D-Glyceraldehyde 3-phosphate <=> Glycerone phosphate. Reaction R01015 (SCD_n00936), as in step 5 of reaction sequence 7.
(5) D-Glyceraldehyde 3-phosphate + Glycerone phosphate <=> D-Fructose 1,6-bisphosphate. Reaction R01068 (SCD_n02038, fbaA-2, fbaB), as in step 4 of reaction sequence 7.
(6) D-Fructose 1,6-bisphosphate <=> D-Fructose 6-phosphate. Reaction R00762. No gene is listed for this step.
(7) D-Fructose 6-phosphate + D-Glyceraldehyde 3-phosphate <=> D-Erythrose 4-phosphate + D-Xylulose 5-phosphate. Reaction R01067 (tkt-1), as in step 8 of reaction sequence 4.
(8) D-Erythrose 4-phosphate + Glycerone phosphate <=> Sedoheptulose 1,7-bisphosphate. Sedoheptulose 1,7-bisphosphate <=> Glycerone phosphate + D-Erythrose 4-phosphate (R01829, EC 4.1.2.13). Catalysed by fructose-bisphosphate aldolase, class II: SCD_n02038, fbaA-2; fructose-bisphosphate aldolase, class I: fbaB.
(9) From the product of step 7: D-Erythrose 4-phosphate + D-Fructose 6-phosphate <=> Sedoheptulose 7-phosphate + D-Glyceraldehyde 3-phosphate. Reaction R08575 (SCD_n00711), as in step 7 of reaction sequence 4.
(10) From the product of step 8: Sedoheptulose 1,7-bisphosphate <=> Sedoheptulose 7-phosphate. Reaction R01845. No gene is listed for this step.
(11) Sedoheptulose 7-phosphate + D-Glyceraldehyde 3-phosphate <=> D-Ribose 5-phosphate + D-Xylulose 5-phosphate. Reaction R01641 (tkt-1), as in step 6 of reaction sequence 4.
(12) D-Ribose 5-phosphate <=> D-Ribulose 5-phosphate. Reaction R01056 (cbbI), as in step 5 of reaction sequence 4.
(13) From the product of step 11: D-Xylulose 5-phosphate <=> D-Ribulose 5-phosphate. Reaction R01529 (cbbE), as in step 4 of reaction sequence 4.
(14) D-Ribulose 5-phosphate <=> D-Ribulose 1,5-bisphosphate. Reaction R01523. No gene is listed for this step.

[Reaction sequence 54 (genes listed for only part of it)]
(1) UDP-N-acetyl-alpha-D-glucosamine <=> UDP-3-O-(3-hydroxytetradecanoyl)-N-acetylglucosamine. (3R)-3-Hydroxytetradecanoyl-[acyl-carrier protein] + UDP-N-acetyl-alpha-D-glucosamine <=> Acyl-carrier protein + UDP-3-O-(3-hydroxytetradecanoyl)-N-acetylglucosamine (R04567, EC 2.3.1.129). Catalysed by UDP-N-acetylglucosamine acyltransferase: SCD_n01623.
(2) UDP-3-O-(3-hydroxytetradecanoyl)-N-acetylglucosamine <=> UDP-3-O-(3-hydroxytetradecanoyl)-D-glucosamine. UDP-3-O-(3-hydroxytetradecanoyl)-N-acetylglucosamine + H2O <=> UDP-3-O-(3-hydroxytetradecanoyl)-D-glucosamine + Acetate (R04587, EC 3.5.1.108). Catalysed by UDP-3-O-[3-hydroxymyristoyl] N-acetylglucosamine deacetylase: lpxC (SCD_n02478).
(3) UDP-3-O-(3-hydroxytetradecanoyl)-D-glucosamine <=> UDP-2,3-bis(3-hydroxytetradecanoyl)glucosamine. UDP-3-O-(3-hydroxytetradecanoyl)-D-glucosamine + (3R)-3-Hydroxytetradecanoyl-[acyl-carrier protein] <=> UDP-2,3-bis(3-hydroxytetradecanoyl)glucosamine + Acyl-carrier protein (R04550, EC 2.3.1.191). Catalysed by UDP-3-O-[3-hydroxymyristoyl] glucosamine N-acyltransferase: SCD_n01625.
(4) UDP-2,3-bis(3-hydroxytetradecanoyl)glucosamine <=> Lipid X. UDP-2,3-bis(3-hydroxytetradecanoyl)glucosamine + H2O <=> UMP + Lipid X (R04549, EC 3.6.1.54). Catalysed by UDP-2,3-diacylglucosamine hydrolase: SCD_n00893.
(5) UDP-2,3-bis(3-hydroxytetradecanoyl)glucosamine + Lipid X <=> Lipid A disaccharide. UDP-2,3-bis(3-hydroxytetradecanoyl)glucosamine + Lipid X <=> UDP + Lipid A disaccharide (R04606, EC 2.4.1.182). Catalysed by lipid-A-disaccharide synthase: SCD_n01622.
(6) Lipid A disaccharide <=> 2,3,2'3'-Tetrakis(3-hydroxytetradecanoyl)-D-glucosaminyl-1,6-beta-D-glucosamine 1,4'-bisphosphate. ATP + Lipid A disaccharide <=> ADP + 2,3,2'3'-Tetrakis(3-hydroxytetradecanoyl)-D-glucosaminyl-1,6-beta-D-glucosamine 1,4'-bisphosphate (R04657, EC 2.7.1.130). Catalysed by tetraacyldisaccharide 4'-kinase: SCD_n01893.
(7) 2,3,2'3'-Tetrakis(3-hydroxytetradecanoyl)-D-glucosaminyl-1,6-beta-D-glucosamine 1,4'-bisphosphate <=> 3-Deoxy-D-manno-octulosonyl-lipid IV(A). 2,3,2'3'-Tetrakis(3-hydroxytetradecanoyl)-D-glucosaminyl-1,6-beta-D-glucosamine 1,4'-bisphosphate + CMP-3-deoxy-D-manno-octulosonate <=> 3-Deoxy-D-manno-octulosonyl-lipid IV(A) + CMP (R04658, EC 2.4.99.12). Catalysed by 3-deoxy-D-manno-octulosonic-acid transferase: SCD_n02917.
(8) 3-Deoxy-D-manno-octulosonyl-lipid IV(A) <=> KDO2-lipid IVA. 3-Deoxy-D-manno-octulosonyl-lipid IV(A) + CMP-3-deoxy-D-manno-octulosonate <=> KDO2-lipid IVA + CMP (R05074, EC 2.4.99.13). Catalysed by 3-deoxy-D-manno-octulosonic-acid transferase: SCD_n02917.
(9) KDO2-lipid IVA <=> Lauroyl-KDO2-lipid IV(A). Dodecanoyl-[acyl-carrier protein] + KDO2-lipid IVA <=> Lauroyl-KDO2-lipid IV(A) + Acyl-carrier protein (R05146, EC 2.3.1.241). Catalysed by Kdo2-lipid IVA lauroyltransferase/acyltransferase: SCD_n00308.
(10) Lauroyl-KDO2-lipid IV(A) <=> KDO2-lipid A. Reaction R05075. No gene is listed for this step.

[Reaction sequence 55 (genes listed for only part of it)]
(1) GTP <=> 2,5-Diamino-6-(5-phospho-D-ribosylamino)pyrimidin-4(3H)-one. GTP + 4 H2O <=> Formate + 2,5-Diamino-6-(5-phospho-D-ribosylamino)pyrimidin-4(3H)-one + 2 Orthophosphate (R00425, EC 3.5.4.25). Catalysed by 3,4-dihydroxy 2-butanone 4-phosphate synthase / GTP cyclohydrolase II: SCD_n00841.
(2) 2,5-Diamino-6-(5-phospho-D-ribosylamino)pyrimidin-4(3H)-one <=> 5-Amino-6-(5'-phosphoribosylamino)uracil. 2,5-Diamino-6-(5-phospho-D-ribosylamino)pyrimidin-4(3H)-one + H2O <=> 5-Amino-6-(5'-phosphoribosylamino)uracil + Ammonia (R03459, EC 3.5.4.26). Catalysed by diaminohydroxyphosphoribosylaminopyrimidine deaminase / 5-amino-6-(5-phosphoribosylamino)uracil reductase: SCD_n00839.
(3) 5-Amino-6-(5'-phosphoribosylamino)uracil <=> 5-Amino-6-(5'-phospho-D-ribitylamino)uracil. 5-Amino-6-(5'-phospho-D-ribitylamino)uracil + NADP+ <=> 5-Amino-6-(5'-phosphoribosylamino)uracil + NADPH + H+ (R03458, EC 1.1.1.193). Catalysed by diaminohydroxyphosphoribosylaminopyrimidine deaminase / 5-amino-6-(5-phosphoribosylamino)uracil reductase: SCD_n00839.
(4) 5-Amino-6-(5'-phospho-D-ribitylamino)uracil <=> 5-Amino-6-(1-D-ribitylamino)uracil. Reaction R07280. No gene is listed for this step.
(5) New starting compound: D-Ribulose 5-phosphate <=> L-3,4-Dihydroxybutan-2-one 4-phosphate. D-Ribulose 5-phosphate <=> L-3,4-Dihydroxybutan-2-one 4-phosphate + Formate (R07281, EC 4.1.99.12). Catalysed by 3,4-dihydroxy 2-butanone 4-phosphate synthase / GTP cyclohydrolase II: SCD_n00841.
(6) 5-Amino-6-(1-D-ribitylamino)uracil + L-3,4-Dihydroxybutan-2-one 4-phosphate <=> 6,7-Dimethyl-8-(D-ribityl)lumazine. 5-Amino-6-(1-D-ribitylamino)uracil + L-3,4-Dihydroxybutan-2-one 4-phosphate <=> 6,7-Dimethyl-8-(D-ribityl)lumazine + 2 H2O + Orthophosphate (R04457, EC 2.5.1.78). Catalysed by 6,7-dimethyl-8-ribityllumazine synthase: ribH (SCD_n00842).
(7) 6,7-Dimethyl-8-(D-ribityl)lumazine <=> Riboflavin. 2 6,7-Dimethyl-8-(D-ribityl)lumazine <=> Riboflavin + 5-Amino-6-(1-D-ribitylamino)uracil (R00066, EC 2.5.1.9). Catalysed by riboflavin synthase: ribE (SCD_n00840).
(8) Riboflavin <=> FMN. ATP + Riboflavin <=> ADP + FMN (R00549, EC 2.7.1.26). Catalysed by riboflavin kinase / FMN adenylyltransferase: SCD_n02132.
(9) FMN <=> FAD. ATP + FMN <=> Diphosphate + FAD (R00161, EC 2.7.7.2). Catalysed by riboflavin kinase / FMN adenylyltransferase: SCD_n02132.

[Reaction sequence 56 (genes listed for only part of it)]
(1) Chorismate <=> 4-Hydroxybenzoate. Reaction R01302 (SCD_n00507, SCD_n02752), as in step 1 of reaction sequence 14.
(2) 4-Hydroxybenzoate + all-trans-Polyprenyl diphosphate <=> 4-Hydroxy-3-polyprenylbenzoate. Reaction R05000 (ubiA), as in step 2 of reaction sequence 14.
(3) 4-Hydroxy-3-polyprenylbenzoate <=> 2-Polyprenylphenol. Reaction R04985 (SCD_n00501, SCD_n00549), as in step 3 of reaction sequence 14.
(4) 2-Polyprenylphenol <=> 2-Polyprenyl-6-hydroxyphenol. 2-Polyprenylphenol + NADPH + H+ + Oxygen <=> 2-Polyprenyl-6-hydroxyphenol + NADP+ + H2O (R08768, EC 1.14.13.240). Catalysed by 2-polyprenylphenol 6-hydroxylase: SCD_n02555.
(5) 2-Polyprenyl-6-hydroxyphenol <=> 2-Polyprenyl-6-methoxyphenol. Reaction R08769 (SCD_n01023), as in step 5 of reaction sequence 14.
(6) 2-Polyprenyl-6-methoxyphenol <=> 2-Methoxy-6-all-trans-polyprenyl-1,4-benzoquinol. Reaction R12658. No gene is listed for this step.
(7) 2-Methoxy-6-all-trans-polyprenyl-1,4-benzoquinol <=> 5-Methoxy-2-methyl-3-(all-trans-polyprenyl)benzene-1,4-diol. Reaction R09737 (SCD_n00284, ubiE), as in step 7 of reaction sequence 14.
(8) 5-Methoxy-2-methyl-3-(all-trans-polyprenyl)benzene-1,4-diol <=> 3-Demethylubiquinol. 5-Methoxy-2-methyl-3-(all-trans-polyprenyl)benzene-1,4-diol + Reduced acceptor + Oxygen <=> 3-Demethylubiquinol + Acceptor + H2O (R12067, EC 1.14.99.60). Catalysed by 3-demethoxyubiquinol 3-hydroxylase: SCD_n02524.
(9) 3-Demethylubiquinol <=> Ubiquinol. Reaction R12657 (SCD_n01023), as in step 9 of reaction sequence 14.

[Reaction sequence 57 (genes listed for only part of it)]
(1) D-Glyceraldehyde 3-phosphate + Pyruvate <=> 1-Deoxy-D-xylulose 5-phosphate. Pyruvate + D-Glyceraldehyde 3-phosphate <=> 1-Deoxy-D-xylulose 5-phosphate + CO2 (R05636, EC 2.2.1.7). Catalysed by 1-deoxy-D-xylulose-5-phosphate synthase: SCD_n02194.
(2) 1-Deoxy-D-xylulose 5-phosphate <=> 2-C-Methyl-D-erythritol 4-phosphate. 2-C-Methyl-D-erythritol 4-phosphate + NADP+ <=> 1-Deoxy-D-xylulose 5-phosphate + NADPH + H+ (R05688, EC 1.1.1.267). Catalysed by 1-deoxy-D-xylulose-5-phosphate reductoisomerase: dxr (SCD_n01629).
(3) 2-C-Methyl-D-erythritol 4-phosphate <=> 4-(Cytidine 5'-diphospho)-2-C-methyl-D-erythritol. 2-C-Methyl-D-erythritol 4-phosphate + CTP <=> 4-(Cytidine 5'-diphospho)-2-C-methyl-D-erythritol + Diphosphate (R05633, EC 2.7.7.60). Catalysed by 2-C-methyl-D-erythritol 4-phosphate cytidylyltransferase: SCD_n01757.
(4) 4-(Cytidine 5'-diphospho)-2-C-methyl-D-erythritol <=> 2-Phospho-4-(cytidine 5'-diphospho)-2-C-methyl-D-erythritol. 4-(Cytidine 5'-diphospho)-2-C-methyl-D-erythritol + ATP <=> 2-Phospho-4-(cytidine 5'-diphospho)-2-C-methyl-D-erythritol + ADP (R05634, EC 2.7.1.148). Catalysed by 4-diphosphocytidyl-2-C-methyl-D-erythritol kinase: SCD_n02623.
(5) 2-Phospho-4-(cytidine 5'-diphospho)-2-C-methyl-D-erythritol <=> 2-C-Methyl-D-erythritol 2,4-cyclodiphosphate. 2-Phospho-4-(cytidine 5'-diphospho)-2-C-methyl-D-erythritol <=> 2-C-Methyl-D-erythritol 2,4-cyclodiphosphate + CMP (R05637, EC 4.6.1.12). Catalysed by 2-C-methyl-D-erythritol 2,4-cyclodiphosphate synthase: ispF (SCD_n01756).
(6) 2-C-Methyl-D-erythritol 2,4-cyclodiphosphate <=> 1-Hydroxy-2-methyl-2-butenyl 4-diphosphate. 2-C-Methyl-D-erythritol 2,4-cyclodiphosphate + 2 Reduced ferredoxin <=> 1-Hydroxy-2-methyl-2-butenyl 4-diphosphate + H2O + 2 Oxidized ferredoxin (R08689, EC 1.17.7.1). Catalysed by (E)-4-hydroxy-3-methylbut-2-enyl-diphosphate synthase: ispG (SCD_n01809). Alternatively: 1-Hydroxy-2-methyl-2-butenyl 4-diphosphate + H2O + Oxidized flavodoxin <=> 2-C-Methyl-D-erythritol 2,4-cyclodiphosphate + Reduced flavodoxin (R10859, EC 1.17.7.3). Catalysed by (E)-4-hydroxy-3-methylbut-2-enyl-diphosphate synthase: ispG.
(7) 1-Hydroxy-2-methyl-2-butenyl 4-diphosphate <=> Isopentenyl diphosphate. 1-Hydroxy-2-methyl-2-butenyl 4-diphosphate + 2 Reduced ferredoxin + 2 H+ <=> Isopentenyl diphosphate + 2 Oxidized ferredoxin + H2O (R05884, EC 1.17.7.4). Catalysed by 4-hydroxy-3-methylbut-2-en-1-yl diphosphate reductase: SCD_n02128.
(8) Isopentenyl diphosphate <=> Dimethylallyl diphosphate. Reaction R01123. No gene is listed for this step.

[Reaction sequence 58 (genes listed for only part of it)]
(1) Chorismate <=> Isochorismate (R01717, EC 5.4.4.2). Catalysed by menaquinone-specific isochorismate synthase: SCD_n00361.
(2) Isochorismate <=> 2-Succinyl-5-enolpyruvyl-6-hydroxy-3-cyclohexene-1-carboxylate. Isochorismate + 2-Oxoglutarate <=> 2-Succinyl-5-enolpyruvyl-6-hydroxy-3-cyclohexene-1-carboxylate + CO2 (R08165, EC 2.2.1.9). Catalysed by 2-succinyl-5-enolpyruvyl-6-hydroxy-3-cyclohexene-1-carboxylate synthase: SCD_n00362.
(3) 2-Succinyl-5-enolpyruvyl-6-hydroxy-3-cyclohexene-1-carboxylate <=> (1R,6R)-6-Hydroxy-2-succinylcyclohexa-2,4-diene-1-carboxylate. Reaction R08166. No gene is listed for this step.
(4) (1R,6R)-6-Hydroxy-2-succinylcyclohexa-2,4-diene-1-carboxylate <=> 2-Succinylbenzoate. 2-Succinylbenzoate + H2O <=> (1R,6R)-6-Hydroxy-2-succinylcyclohexa-2,4-diene-1-carboxylate (R04031, EC 4.2.1.113). Catalysed by o-succinylbenzoate synthase: SCD_n00348.
(5) 2-Succinylbenzoate <=> 2-Succinylbenzoyl-CoA. ATP + 2-Succinylbenzoate + CoA <=> AMP + Diphosphate + 2-Succinylbenzoyl-CoA (R04030, EC 6.2.1.26). Catalysed by o-succinylbenzoate---CoA ligase: SCD_n00360.
(6) 2-Succinylbenzoyl-CoA <=> 1,4-Dihydroxy-2-naphthoyl-CoA. 2-Succinylbenzoyl-CoA <=> 1,4-Dihydroxy-2-naphthoyl-CoA + H2O (R07263, EC 4.1.3.36). Catalysed by naphthoate synthase: menB (SCD_n00345).
(7) 1,4-Dihydroxy-2-naphthoyl-CoA <=> 1,4-Dihydroxy-2-naphthoate. Reaction R07262. No gene is listed for this step.
(8) 1,4-Dihydroxy-2-naphthoate + all-trans-Polyprenyl diphosphate <=> Demethylmenaquinol. all-trans-Polyprenyl diphosphate + 1,4-Dihydroxy-2-naphthoate <=> Demethylmenaquinol + Diphosphate + CO2 (R10757, EC 2.5.1.74). Catalysed by 1,4-dihydroxy-2-naphthoate polyprenyltransferase: SCD_n00346.
(9) Demethylmenaquinol <=> Menaquinol. Demethylmenaquinol + S-Adenosyl-L-methionine <=> Menaquinol + S-Adenosyl-L-homocysteine (R09736, EC 2.1.1.163). Catalysed by demethylmenaquinone methyltransferase / 2-methoxy-6-polyprenyl-1,4-benzoquinol methylase: SCD_n00284, ubiE.

[Reaction sequence 59 (genes listed for only part of it)]
(1) Glycine <=> L-Serine. 5,10-Methylenetetrahydrofolate + Glycine + H2O <=> Tetrahydrofolate + L-Serine (R00945, EC 2.1.2.1). Catalysed by glycine hydroxymethyltransferase: glyA (SCD_n00837).
(2) L-Serine <=> Hydroxypyruvate. L-Serine + Glyoxylate <=> Hydroxypyruvate + Glycine (R00588, EC 2.6.1.45). Catalysed by alanine-glyoxylate transaminase / serine-glyoxylate transaminase / serine-pyruvate transaminase: SCD_n01140.
(3) Hydroxypyruvate <=> D-Glycerate. D-Glycerate + NAD+ <=> Hydroxypyruvate + NADH + H+ (R01388, EC 1.1.1.29). Catalysed by glycerate dehydrogenase: SCD_n00323.
(4) D-Glycerate <=> 2-Phospho-D-glycerate. D-Glycerate + ATP <=> 2-Phospho-D-glycerate + ADP (R08572, EC 2.7.1.165). Catalysed by glycerate 2-kinase: SCD_n00324.
(5) 2-Phospho-D-glycerate <=> Phosphoenolpyruvate. Reaction R00658 (eno), as in step 9 of reaction sequence 7.
(6) Phosphoenolpyruvate <=> Oxaloacetate. Reaction R00345 (SCD_n02039), as in step 3 of reaction sequence 52.
(7) Oxaloacetate <=> (S)-Malate. Reaction R00342. No gene is listed for this step.
(8) (S)-Malate <=> L-Malyl-CoA. Reaction R01256. No gene is listed for this step.
(9) L-Malyl-CoA <=> Glyoxylate. Reaction R00473. No gene is listed for this step.
(10) Glyoxylate <=> Glycine. Reaction R00588 (SCD_n01140), as in step 2 of reaction sequence 59.

[Reaction sequence 60]
(1) L-Glutamine <=> Carbamoyl phosphate. 2 ATP + L-Glutamine + HCO3- + H2O <=> 2 ADP + Orthophosphate + L-Glutamate + Carbamoyl phosphate (R00575, EC 6.3.5.5). Catalysed by carbamoyl-phosphate synthase large subunit: carB (SCD_n00919); carbamoyl-phosphate synthase small subunit: SCD_n00918.
(2) Carbamoyl phosphate <=> N-Carbamoyl-L-aspartate. Carbamoyl phosphate + L-Aspartate <=> Orthophosphate + N-Carbamoyl-L-aspartate (R01397, EC 2.1.3.2). Catalysed by aspartate carbamoyltransferase catalytic subunit: pyrB (SCD_n00210).
(3) N-Carbamoyl-L-aspartate <=> (S)-Dihydroorotate. (S)-Dihydroorotate + H2O <=> N-Carbamoyl-L-aspartate (R01993, EC 3.5.2.3). Catalysed by dihydroorotase: pyrC (SCD_n00209), pyrC (SCD_n02496).
(4) (S)-Dihydroorotate <=> Orotate. (S)-Dihydroorotate + Quinone <=> Orotate + Hydroquinone (R01868, EC 1.3.5.2). Catalysed by dihydroorotate dehydrogenase: pyrD (SCD_n01976).
(5) Orotate + 5-Phospho-alpha-D-ribose 1-diphosphate <=> Orotidine 5'-phosphate. Orotidine 5'-phosphate + Diphosphate <=> Orotate + 5-Phospho-alpha-D-ribose 1-diphosphate (R01870, EC 2.4.2.10). Catalysed by orotate phosphoribosyltransferase: SCD_n00092.
(6) Orotidine 5'-phosphate <=> UMP. Orotidine 5'-phosphate <=> UMP + CO2 (R00965, EC 4.1.1.23). Catalysed by orotidine-5'-phosphate decarboxylase: SCD_n01038.

[Reaction sequence 61 (genes listed for only part of it)]
(1) Sulfur-carrier protein <=> Adenylyl-[sulfur-carrier protein]. Reaction R07459. No gene is listed for this step.
(2) Adenylyl-[sulfur-carrier protein] <=> Thiocarboxy-[sulfur-carrier protein]. Reaction R07461. No gene is listed for this step.
(3) New starting compound: Glycine <=> Iminoglycine. Glycine + Oxygen <=> Iminoglycine + Hydrogen peroxide (R07463, EC 1.4.3.19). Catalysed by glycine oxidase: SCD_n02121.
(4) 1-Deoxy-D-xylulose 5-phosphate + Iminoglycine + Thiocarboxy-[sulfur-carrier protein] <=> 2-[(2R,5Z)-2-Carboxy-4-methylthiazol-5(2H)-ylidene]ethyl phosphate. 1-Deoxy-D-xylulose 5-phosphate + Iminoglycine + Thiocarboxy-[sulfur-carrier protein] <=> 2-[(2R,5Z)-2-Carboxy-4-methylthiazol-5(2H)-ylidene]ethyl phosphate + Sulfur-carrier protein + 2 H2O (R10247, EC 2.8.1.10). Catalysed by thiazole synthase: SCD_n00531.
(5) 2-[(2R,5Z)-2-Carboxy-4-methylthiazol-5(2H)-ylidene]ethyl phosphate <=> 2-(2-Carboxy-4-methylthiazol-5-yl)ethyl phosphate. Reaction R09977. No gene is listed for this step.
(6) New starting compound: Aminoimidazole ribotide <=> 4-Amino-2-methyl-5-(phosphooxymethyl)pyrimidine. Aminoimidazole ribotide + S-Adenosyl-L-methionine <=> 4-Amino-2-methyl-5-(phosphooxymethyl)pyrimidine + 5'-Deoxyadenosine + L-Methionine + Formate + CO (R03472, EC 4.1.99.17). Catalysed by phosphomethylpyrimidine synthase: thiC (SCD_n02920).
(7) 4-Amino-2-methyl-5-(phosphooxymethyl)pyrimidine <=> 4-Amino-5-hydroxymethyl-2-methylpyrimidine diphosphate. ATP + 4-Amino-2-methyl-5-(phosphooxymethyl)pyrimidine <=> ADP + 4-Amino-5-hydroxymethyl-2-methylpyrimidine diphosphate (R04509, EC 2.7.4.7). Catalysed by hydroxymethylpyrimidine/phosphomethylpyrimidine kinase: SCD_n02927.
(8) 4-Amino-5-hydroxymethyl-2-methylpyrimidine diphosphate + 2-(2-Carboxy-4-methylthiazol-5-yl)ethyl phosphate <=> Thiamin monophosphate. 4-Amino-5-hydroxymethyl-2-methylpyrimidine diphosphate + 2-(2-Carboxy-4-methylthiazol-5-yl)ethyl phosphate <=> Thiamin monophosphate + Diphosphate + CO2 (R10712, EC 2.5.1.3). Catalysed by thiamine-phosphate pyrophosphorylase: SCD_n02928.
(9) Thiamin monophosphate <=> Thiamin diphosphate. ATP + Thiamin monophosphate <=> ADP + Thiamin diphosphate (R00617, EC 2.7.4.16). Catalysed by thiamine-monophosphate kinase: SCD_n00845.

[Reaction sequence 62 (genes listed for only part of it)]
(1) Oxaloacetate + Propanoyl-CoA <=> 2-Methylcitrate. 2-Methylcitrate + CoA <=> Propanoyl-CoA + Oxaloacetate + H2O (R00931, EC 2.3.3.5). Catalysed by 2-methylcitrate synthase: SCD_n01490.
(2) 2-Methylcitrate <=> 2-Methyl-trans-aconitate. Reaction R11263. No gene is listed for this step.
(3) 2-Methyl-trans-aconitate <=> (Z)-But-2-ene-1,2,3-tricarboxylate. Reaction R11264. No gene is listed for this step.
Alternative to steps 2-3: 2-Methylcitrate <=> (Z)-But-2-ene-1,2,3-tricarboxylate. 2-Methylcitrate <=> (Z)-But-2-ene-1,2,3-tricarboxylate + H2O (R04424, EC 4.2.1.79). Catalysed by 2-methylcitrate dehydratase: SCD_n01489.
(4) (Z)-But-2-ene-1,2,3-tricarboxylate <=> (2S,3R)-3-Hydroxybutane-1,2,3-tricarboxylate. (2S,3R)-3-Hydroxybutane-1,2,3-tricarboxylate <=> (Z)-But-2-ene-1,2,3-tricarboxylate + H2O (R04425, EC 4.2.1.99). Catalysed by aconitate hydratase 2 / 2-methylisocitrate dehydratase: SCD_n00787.
(5) (2S,3R)-3-Hydroxybutane-1,2,3-tricarboxylate <=> Succinate. (2S,3R)-3-Hydroxybutane-1,2,3-tricarboxylate <=> Pyruvate + Succinate (R00409, EC 4.1.3.30). Catalysed by methylisocitrate lyase: SCD_n01491.
(6) Succinate <=> Fumarate. Reaction R02164 (sdhA, sdhB, SCD_n01494, SCD_n01495), as in step 8 of reaction sequence 51.
(7) Fumarate <=> (S)-Malate. Reaction R01082 (SCD_n01736), as in step 9 of reaction sequence 51.
(8) (S)-Malate <=> Oxaloacetate. Reaction R00342 or R00361. No gene is listed for this step.

[Reaction sequence 63 (genes listed for only part of it)]
(1) L-Valine <=> 3-Methyl-2-oxobutanoic acid. Reaction R01214 (SCD_n01959), as in step 5 of reaction sequence 5.
(2) 3-Methyl-2-oxobutanoic acid <=> 2-Dehydropantoate. 5,10-Methylenetetrahydrofolate + 3-Methyl-2-oxobutanoic acid + H2O <=> Tetrahydrofolate + 2-Dehydropantoate (R01226, EC 2.1.2.11). Catalysed by 3-methyl-2-oxobutanoate hydroxymethyltransferase: panB (SCD_n02218).
(3) 2-Dehydropantoate <=> (R)-Pantoate. Reaction R02472. No gene is listed for this step.
(4) New starting compound: L-Aspartate <=> beta-Alanine. L-Aspartate <=> beta-Alanine + CO2 (R00489, EC 4.1.1.11). Catalysed by aspartate 1-decarboxylase: panD (SCD_n02215).
(5) (R)-Pantoate + beta-Alanine <=> Pantothenate. ATP + (R)-Pantoate + beta-Alanine <=> AMP + Diphosphate + Pantothenate (R02473, EC 6.3.2.1). Catalysed by pantoate--beta-alanine ligase: SCD_n02216.

[Reaction sequence 64 (genes listed for only part of it)]
(1) D-Erythrose 4-phosphate <=> 4-Phospho-D-erythronate. Reaction R01825. No gene is listed for this step.
(2) 4-Phospho-D-erythronate <=> 2-Oxo-3-hydroxy-4-phosphobutanoate. Reaction R04210. No gene is listed for this step.
(3) 2-Oxo-3-hydroxy-4-phosphobutanoate <=> O-Phospho-4-hydroxy-L-threonine. O-Phospho-4-hydroxy-L-threonine + 2-Oxoglutarate <=> 2-Oxo-3-hydroxy-4-phosphobutanoate + L-Glutamate (R05085, EC 2.6.1.52). Catalysed by phosphoserine aminotransferase: SCD_n01027.
(4) O-Phospho-4-hydroxy-L-threonine <=> 2-Amino-3-oxo-4-phosphonooxybutyrate. O-Phospho-4-hydroxy-L-threonine + NAD+ <=> 2-Amino-3-oxo-4-phosphonooxybutyrate + NADH + H+ (R05681, EC 1.1.1.262). Catalysed by 4-hydroxythreonine-4-phosphate dehydrogenase: SCD_n02561.
(5) 2-Amino-3-oxo-4-phosphonooxybutyrate <=> 3-Amino-2-oxopropyl phosphate. 2-Amino-3-oxo-4-phosphonooxybutyrate <=> 3-Amino-2-oxopropyl phosphate + CO2 (R07406, EC 1.1.1.262). Catalysed by 4-hydroxythreonine-4-phosphate dehydrogenase: SCD_n02561.
(6) 3-Amino-2-oxopropyl phosphate <=> Pyridoxine phosphate. 3-Amino-2-oxopropyl phosphate + 1-Deoxy-D-xylulose 5-phosphate <=> Pyridoxine phosphate + Orthophosphate + 2 H2O (R05838, EC 2.6.99.2). Catalysed by pyridoxine 5-phosphate synthase: SCD_n01408.
(7) Pyridoxine phosphate <=> Pyridoxal phosphate. Reaction R00278. No gene is listed for this step.

[Reaction sequence 65 (genes listed for only part of it)]
(1) AMP <=> IMP. Reaction R00181. No gene is listed for this step.
(2) IMP <=> Inosine. IMP + H2O <=> Inosine + Orthophosphate (R01126, EC 3.1.3.5, 3.1.3.-). Catalysed by 5'/3'-nucleotidase: surE (SCD_n01117); GMP/IMP 5'-nucleotidase: SCD_n01123.
(3) From the substrate of step 1: AMP <=> Adenosine. AMP + H2O <=> Adenosine + Orthophosphate (R00183, EC 3.1.3.5). Catalysed by 5'/3'-nucleotidase: surE.
(4) Adenosine <=> Inosine. Adenosine + H2O <=> Inosine + Ammonia (R01560, EC 3.5.4.4). Catalysed by purine-nucleoside/S-methyl-5'-thioadenosine phosphorylase / adenosine deaminase: SCD_n01843.
(5) Inosine <=> Hypoxanthine. Inosine + Orthophosphate <=> Hypoxanthine + alpha-D-Ribose 1-phosphate (R01863, EC 2.4.2.1). Catalysed by purine-nucleoside/S-methyl-5'-thioadenosine phosphorylase / adenosine deaminase: SCD_n01843; purine/pyrimidine-nucleoside phosphorylase: SCD_n02187.
(6) Hypoxanthine <=> Xanthine. Reaction R01768 or R01769. No gene is listed for this step.
(7) Xanthine <=> Urate. Reaction R02103 or R02107. No gene is listed for this step.

[Reaction sequence 66 (genes listed for only part of it)]
(1) D-Glucose 1-phosphate <=> CDP-glucose. CTP + D-Glucose 1-phosphate <=> Diphosphate + CDP-glucose (R00956, EC 2.7.7.33). Catalysed by glucose-1-phosphate cytidylyltransferase: SCD_n01653.
(2) CDP-glucose <=> CDP-4-dehydro-6-deoxy-D-glucose. CDP-glucose <=> CDP-4-dehydro-6-deoxy-D-glucose + H2O (R02426, EC 4.2.1.45). Catalysed by CDP-glucose 4,6-dehydratase: SCD_n01654.
(3) CDP-4-dehydro-6-deoxy-D-glucose <=> CDP-4-dehydro-3,6-dideoxy-D-glucose. CDP-4-dehydro-3,6-dideoxy-D-glucose + NAD+ + H2O <=> CDP-4-dehydro-6-deoxy-D-glucose + NADH + H+ (R03391, EC 1.17.1.1). Catalysed by CDP-4-dehydro-6-deoxyglucose reductase, E3: SCD_n02060, SCD_n02189, SCD_n02793, SCD_n03079. Alternatively: CDP-4-dehydro-3,6-dideoxy-D-glucose + NADP+ + H2O <=> CDP-4-dehydro-6-deoxy-D-glucose + NADPH + H+ (R03392, EC 1.17.1.1). Catalysed by CDP-4-dehydro-6-deoxyglucose reductase, E3: SCD_n02060, SCD_n02189, SCD_n02793, SCD_n03079.
(4) CDP-4-dehydro-3,6-dideoxy-D-glucose <=> CDP-abequose. Reaction R08711. No gene is listed for this step.

Name of this pathway: Metabolic pathways - Sulfuricella denitrificans
KEGG pathway sdr01100
